Cardiolipin Biosynthesis CL(15:0/a-15:0/17:0/a-25:0) (SMP0222352)

Organism: Homo sapiens
Category: Metabolic

Description
Cardiolipin (CL) is an important component of the inner mitochondrial membrane where it constitutes about 20% of the total lipid composition. It is essential for the optimal function of numerous enzymes that are involved in mitochondrial energy metabolism (Wikipedia). Cardiolipin biosynthesis occurs mainly in the mitochondria, but there also exists an alternative synthesis route for CDP-diacylglycerol that takes place in the endoplasmic reticulum. This second route may supplement this pathway. All membrane-localized enzymes are coloured dark green in the image. First, dihydroxyacetone phosphate (or glycerone phosphate) from glycolysis is used by the cytosolic enzyme glycerol-3-phosphate dehydrogenase [NAD(+)] to synthesize sn-glycerol 3-phosphate. Second, the mitochondrial outer membrane enzyme glycerol-3-phosphate acyltransferase esterifies an acyl-group to the sn-1 position of sn-glycerol 3-phosphate to form 1-acyl-sn-glycerol 3-phosphate (lysophosphatidic acid or LPA). Third, the enzyme 1-acyl-sn-glycerol-3-phosphate acyltransferase converts LPA into phosphatidic acid (PA or 1,2-diacyl-sn-glycerol 3-phosphate) by esterifying an acyl-group to the sn-2 position of the glycerol backbone. PA is then transferred to the inner mitochondrial membrane to continue cardiolipin synthesis. Fourth, magnesium-dependent phosphatidate cytidylyltransferase catalyzes the conversion of PA into CDP-diacylglycerol. Fifth, CDP-diacylglycerol--glycerol-3-phosphate 3-phosphatidyltransferase synthesizes phosphatidylglycerophosphate (PGP). Sixth, phosphatidylglycerophosphatase and protein-tyrosine phosphatase dephosphorylates PGP to form phosphatidylglycerol (PG). Last, cardiolipin synthase catalyzes the synthesis of cardiolipin by transferring a phosphatidyl group from a second CDP-diacylglycerol to PG. It requires a divalent metal cation cofactor.

Proteins
Glycerol-3-phosphate dehydrogenase [NAD(+)], cytoplasmic (GPD1, P21695); 1-Acyl-sn-glycerol-3-phosphate acyltransferase epsilon (AGPAT5, Q9NUQ2); Phosphatidate cytidylyltransferase 2 (CDS2, O95674); CDP-diacylglycerol--glycerol-3-phosphate 3-phosphatidyltransferase, mitochondrial (PGS1, Q32NB8); Phosphatidylglycerophosphatase and protein-tyrosine phosphatase 1 (PTPMT1, Q8WUK0); Cardiolipin synthase (CRLS1, Q9UJA2); Glycerol-3-phosphate acyltransferase

Genes in the diagram
GPAM

Metabolites
CDP-DG(15:0/15:0); Coenzyme A; Cytidine monophosphate; Cytidine triphosphate; Dihydroxyacetone phosphate; Glycerol 3-phosphate; Hydrogen Ion; LysoPA(15:0/0:0); NAD; NADH; Oleoyl-CoA; PA(15:0/15:0); PG(16:0/16:0); PGP(15:0/15:0); Phosphate; Pyrophosphate; Tetradecanoyl-CoA ; Water

Reactions among these elements
1. Dihydroxyacetone phosphate + NADH => Glycerol 3-phosphate + NAD; catalyst: Glycerol-3-phosphate dehydrogenase [NAD(+)], cytoplasmic (GPD1)
2. CDP-DG(15:0/15:0) + Glycerol 3-phosphate => PGP(15:0/15:0) + Cytidine monophosphate; catalyst: CDP-diacylglycerol--glycerol-3-phosphate 3-phosphatidyltransferase, mitochondrial

References
PMID 16678169, PMID 21173190, PMID 22409430, PMID 18238778, PMID 24549054, PMID 7772607, PMID 14702039, PMID 17974005